Reactions with no subsystem in Actinomyces turicensis ACS-279-V-Col4
Subsystem of AGORA 1.03 Actinomyces turicensis ACS-279-V-Col4, a genome-scale metabolic model of Actinomyces turicensis ACS-279-V-Col4. It holds 10 reactions and 27 genes.

1. ATP synthase (four protons for one ATP)
   ADP [cytosol] + 4 H+ [extracellular space] + phosphate [cytosol] → ATP [cytosol] + H2O [cytosol] + 3 H+ [cytosol]
   Genes: 883077.3.peg.1059 and 883077.3.peg.1060 and 883077.3.peg.1061 and 883077.3.peg.1062 and 883077.3.peg.1063 and 883077.3.peg.1064 and 883077.3.peg.1065 and 883077.3.peg.1066

2. cytochrome oxidase bd (ubiquinol-8: 2 protons)
   2 H+ [cytosol] + 0.5 O2 [cytosol] + Ubiquinol-8 [cytosol] → H2O [cytosol] + 2 H+ [extracellular space] + Ubiquinone-8 [cytosol]
   Genes: 883077.3.peg.1455 and 883077.3.peg.1456

3. frdo, EC 1.18.1.2
   Reduced ferredoxin + NADP+ → Oxidized ferredoxin + H+ + NADPH  (cytosol)
   Genes: g.28017.CDS.620

4. hydrogenase (ubiquinone-8: 2 protons)
   Hydrogen [cytosol] + 2 H+ [cytosol] + Ubiquinone-8 [cytosol] → 2 H+ [extracellular space] + Ubiquinol-8 [cytosol]
   Genes: unknown genes and g.28017.CDS.1632 and unknown genes

5. NADH dehydrogenase (ubiquinone-8 )
   H+ + NADH + Ubiquinone-8 → NAD+ + Ubiquinol-8  (cytosol)
   Genes: g.28017.CDS.591

6. NADH dehydrogenase (ubiquinone-8 & 3.5 protons), EC 1.6.5.3
   4.5 H+ [cytosol] + NADH [cytosol] + Ubiquinone-8 [cytosol] → 3.5 H+ [extracellular space] + NAD+ [cytosol] + Ubiquinol-8 [cytosol]
   Genes: g.28017.CDS.796 and g.28017.CDS.178 and g.28017.CDS.94 and g.28017.CDS.322 and g.28017.CDS.455 and g.28017.CDS.167 and g.28017.CDS.858 and g.28017.CDS.406 and g.28017.CDS.309 and g.28017.CDS.514 and g.28017.CDS.804 and g.28017.CDS.636 and g.28017.CDS.746 and g.28017.CDS.320

7. NADH dehydrogenase (demethylmenaquinone-8 & 0 protons)
   2-Demethylmenaquinone 8 + H+ + NADH → 2-Demethylmenaquinol 8 + NAD+  (cytosol)
   Genes: g.28017.CDS.591

8. cytochrome oxidase bd (menaquinol-8: 2 protons)
   2 H+ [cytosol] + Menaquinol 8 [cytosol] + 0.5 O2 [cytosol] → H2O [cytosol] + 2 H+ [extracellular space] + Menaquinone 8 [cytosol]
   Genes: 883077.3.peg.1455 and 883077.3.peg.1456

9. NADH dehydrogenase (menaquinone-8 & 0 protons)
   H+ + Menaquinone 8 + NADH → Menaquinol 8 + NAD+  (cytosol)
   Genes: g.28017.CDS.591

10. biomass225
   0.0079397 10-Formyltetrahydrofolate + 0.0079397 2-Demethylmenaquinone 8 + 0.0079397 5-Methyltetrahydrofolate + 0.0079397 acyl carrier protein + 0.0018061 Peptidoglycan polymer (n subunits) + 0.0079397 Adenosylcobalamin + 0.0018061 Anteisoheptadecanoyllipoteichoic acid (n=24), linked, unsubstituted + 0.0018061 Anteisoheptadecanoyllipoteichoic acid (n=24), linked, N-acetyl-D-glucosamine + 0.0018061 Anteisoheptadecanoyllipoteichoic acid (n=24), linked, D-alanine substituted + 0.0018061 Anteisoheptadecanoyllipoteichoic acid (n=24), linked, glucose substituted + 0.26756 L-alanine + 0.0079397 S-Adenosyl-L-methionine + 0.1934 L-argininium(1+) + 0.14833 L-asparagine + 0.14833 L-aspartate(1-) + 41.2914 ATP + 0.0079397 calcium(2+) + 0.0079397 Chloride + 0.0085871 cardiolipin (tetraoctadecanoyl, n-C18:0) + 0.0085871 cardiolipin (14-methyl-hexadecanoyl, anteiso-C17) + 0.0085871 cardiolipin (15-methyl-hexadecanoyl, iso-C17) + 0.0079397 CoA + 0.0079397 Co2+ + 0.026124 CTP + 0.0079397 Cu2+ + 0.056954 L-cysteine + 0.011507 dATP + 0.015365 dCTP + 0.015365 dGTP + DNA replication + 0.011507 dTTP + 0.0079397 FAD + 0.0079397 Fe2+ + 0.0079397 Fe3+ + 0.26101 L-glutamine + 0.26101 L-glutamate(1-) + 0.40933 Glycine + 0.0018061 glycerol teichoic acid (n=45), linked, unsubstituted + 0.0018061 glycerol teichoic acid (n=45), linked, D-ala substituted + 0.0018061 glycerol teichoic acid (n=45), linked, glucose substituted + 0.0079397 Reduced glutathione + 0.042403 GTP + 41.257 H+ + 0.081948 L-histidine + 0.0018061 Isoheptadecanoyllipoteichoic acid (n=24), linked, unsubstituted + 0.0018061 Isoheptadecanoyllipoteichoic acid (n=24), linked, N-acetyl-D-glucosamine + 0.0018061 Isoheptadecanoyllipoteichoic acid (n=24), linked, D-alanine substituted + 0.0018061 Isoheptadecanoyllipoteichoic acid (n=24), linked, glucose substituted + 0.27043 L-isoleucine + 0.0079397 potassium + 0.34746 L-leucine + 0.3237 L-lysinium(1+) + 0.1135 L-methionine + 0.0079397 magnesium + 0.0079397 Mn2+ + 0.0079397 Menaquinone 8 + 0.0079397 NAD+ + 0.0079397 NADP+ + 0.0085871 phosphatidylethanolamine (dioctadecanoyl, n-C18:0) + 0.0085871 Phosphatidylethanolamine (14-methyl-hexadecanoyl, anteiso-C17) + 0.0085871 Phosphatidylethanolamine (15-methyl-hexadecanoyl, iso-C17) + 0.0085871 Phosphatidylglycerol (dioctadecanoyl, n-C18:0) + 0.0085871 Phosphatidylglycerol (14-methyl-hexadecanoyl, anteiso-C17) + 0.0085871 Phosphatidylglycerol (15-methyl-hexadecanoyl, iso-C17) + 0.17619 L-phenylalanine + 0.0079397 Protoheme + 0.16103 L-proline + Protein biosynthesis + 0.0079397 Putrescine + 0.0079397 Pyridoxal 5-phosphate + 0.0079397 Ubiquinone-8 + 0.0079397 Riboflavin + RNA transcription + 0.21675 L-serine + 0.0079397 Siroheme + 0.0079397 sulfate + 0.0079397 Spermidine + 0.0018061 Stearoyllipoteichoic acid (n=24), linked, unsubstituted + 0.0018061 Stearoyllipoteichoic acid (n=24), linked, N-acetyl-D-glucosamine + 0.0018061 Stearoyllipoteichoic acid (n=24), linked, D-alanine substituted + 0.0018061 Stearoyllipoteichoic acid (n=24), linked, glucose substituted + 0.0018061 minor teichoic acid (acetylgalactosamine glucose phosphate, n=30) + 0.0079397 5,6,7,8-Tetrahydrofolate + 0.0079397 Thiamine diphosphate + 0.18684 L-threonine + 0.054496 L-tryptophan + 0.11104 L-tyrosine + 0.0018061 Undecaprenyl diphosphate + 0.028225 UTP + 0.30772 L-valine + 0.0079397 Zinc → 0.0072242 Peptidoglycan polymer (n-1 subunits) + 41.257 ADP + 0.0079397 apoprotein + Produced biomass + 0.0079397 Cobinamide + 0.0079397 5,6-Dimethylbenzimidazole + 45.354 H2O + 41.2491 phosphate + 0.18489 Diphosphate  (cytosol)